Phenylalanine, tyrosine and tryptophan biosynthesis in Gardnerella vaginalis
Subsystem of 2702.191 (emmamglass/PATHGENN), a genome-scale metabolic model of Gardnerella vaginalis. It holds 12 reactions and 12 genes.
The model file names no subsystems; reactions are grouped by the subsystem or pathway that their identifiers have in BiGG, VMH, KEGG or MetaCyc, so a group may be only a fragment of its pathway.
The model names genes by KEGG entries, such as daa:AKL17_1428. These are probably homologs, not this organism's own genes.

- Anthranilate + PRPP -> PPi + N-5-phosphoribosyl-anthranilate + H+ in the cytosol. ANPRT (EC 2.4.2.18), encoded by daa:AKL17_1428.
- Shikimate + ATP <-> 3-phosphoshikimate + ADP + H+ in the cytosol. ATP:shikimate 3-phosphotransferase (EC 2.7.1.71), encoded by gvg:HMPREF0421_21086.
- Phosphoenolpyruvate + 3-phosphoshikimate -> Phosphate + 5-O--1-Carboxyvinyl-3-phosphoshikimate in the cytosol. 3-Phosphoshikimate 1-Carboxyvinyltransferase (EC 2.5.1.19), encoded by gvg:HMPREF0421_20573.
- 5-O--1-Carboxyvinyl-3-phosphoshikimate -> Phosphate + Chorismate in the cytosol. Chorismate Synthase (EC 4.2.3.5), encoded by gvg:HMPREF0421_21087.
- Chorismate -> Prephenate in the cytosol. Chorismate Mutase (EC 5.4.99.5), encoded by gvh:HMPREF9231_0415 or gvh:HMPREF9231_1339.
- Prephenate + NAD -> CO2 + p-hydroxyphenylpyruvate + NADH in the cytosol. Prephenate Dehydrogenase (EC 1.3.1.12), encoded by gvh:HMPREF9231_0416.
- H+ + Prephenate -> Phenylpyruvate + H2O + CO2 in the cytosol. Prephenate Dehydratase (EC 4.2.1.51, 4.2.1.91), encoded by gvh:HMPREF9231_0415 or vbr:A6E01_16510 or bbay:A4V04_08065.
- NADP + Shikimate <-> 3-Dehydroshikimate + NADPH + H+ in the cytosol. Shikimate 5-Dehydrogenase (EC 1.1.1.25, 1.1.1.282), encoded by gvg:HMPREF0421_20764.
- 5-Dehydroquinate <-> H2O + 3-Dehydroshikimate in the cytosol. 3-DEHYDROQUINATE-DEHYDRATASE-RXN (EC 4.2.1.10), encoded by gvg:HMPREF0421_21085.
- Pretyrosine + H+ -> L-Phenylalanine + H2O + CO2 in the cytosol. L-Arogenate hydro-lyase (decarboxylating) (EC 4.2.1.51, 4.2.1.91), encoded by gvh:HMPREF9231_0415 or vbr:A6E01_16510 or bbay:A4V04_08065.
- H2O + Phosphoenolpyruvate + D-Erythrose4-phosphate -> Phosphate + DAHP in the cytosol. Dahpsyn-Rxn.N (EC 2.5.1.54, 4.1.2.15), encoded by gvg:HMPREF0421_20347.
- DAHP -> 5-Dehydroquinate + Phosphate in the cytosol. 3-Dehydroquinate-Synthase-Rxn.D (EC 4.2.3.4), encoded by gvg:HMPREF0421_21086.

Genes: daa:AKL17_1428, gvg:HMPREF0421_21086, gvh:HMPREF9231_0416, gvg:HMPREF0421_20764, gvg:HMPREF0421_21087, gvh:HMPREF9231_0415, vbr:A6E01_16510, bbay:A4V04_08065, gvh:HMPREF9231_1339, gvg:HMPREF0421_20347, gvg:HMPREF0421_21085, gvg:HMPREF0421_20573